Path2Models BMID000000142115: Caprolactam degradation
Organism: Pseudomonas stutzeri CCUG 29243
2 reactions and 5 genes.
The model assigns no subsystems; reactions are grouped by the KEGG pathway of their KEGG reaction, so a group may be only a fragment of its pathway. Arrows are two-way because the pipeline did not curate directions.

1. (3S)-3-hydroxyacyl-CoA hydro-lyase (MNXR60329_i), EC 4.2.1.17
   H2O + 2,3-didehydroadipoyl-CoA <-> 3-hydroxyadipyl-CoA  (intracellular)
   Genes: A458_09075 or A458_09540 or A458_11210 or A458_12155
   KEGG R06942

2. (S)-3-hydroxyacyl-CoA:NAD+ oxidoreductase (MNXR60328_i), EC 1.1.1.157, 1.1.1.35
   H(+) + NADH(2-) + 3-oxoadipyl-CoA(5-) <-> 3-hydroxyadipyl-CoA + NAD(+)  (intracellular)
   Genes: A458_19015 or A458_12155
   KEGG R06941

Genes: A458_09075, A458_09540, A458_11210, A458_12155, A458_19015